One subsystem of Gut microbiome atlas model msp_0878, a genome-scale metabolic model of Bifidobacterium gallinarum == saeculare  (metagenomic species pangenome msp_0878): 10 reactions.
The model file names no subsystems; reactions are grouped by the subsystem or pathway that their identifiers have in BiGG, VMH, KEGG or MetaCyc, so a group may be only a fragment of its pathway.

- Pyruvate + H+ + Glyceraldehyde3-phosphate => CO2 + 1-deoxy-D-xylulose5-phosphate in the cytosol. 1-Deoxy-D-xylulose-5-phosphate pyruvate-lyase (carboxylating) (EC 2.2.1.7), no gene assigned.
- L-Cysteine + C15811 <=> L-Alanine + C15812 in the cytosol. L-cysteine:[ThiI] sulfurtransferase (EC 2.8.1.7), no gene assigned.
- ATP + TPP <=> ADP + Thiamin triphosphate in the cytosol. ATP:thiamin pyrophosphotransferase (EC 2.7.4.15, 2.7.6.2), no gene assigned.
- ATP + Thiamin => AMP + TPP in the cytosol. ATP:thiamin pyrophosphotransferase (EC 2.7.6.2), no gene assigned.
- H2O + Thiamin => H+ + Toxopyrimidine + 4-Methyl-5--2-hydroxyethyl-thiazole in the cytosol. Thiamin hydrolase (EC 3.5.99.2), no gene assigned.
- ATP + Toxopyrimidine => ADP + 4-Amino-5-phosphomethyl-2-methylpyrimidine in the cytosol. ATP:4-amino-5-hydroxymethyl-2-methylpyrimidine 5-phosphotransferase (EC 2.7.1.49), no gene assigned.
- ATP + 4-Amino-5-phosphomethyl-2-methylpyrimidine <=> ADP + 4-Amino-2-methyl-5-diphosphomethylpyrimidine in the cytosol. ATP:4-amino-2-methyl-5-phosphomethylpyrimidine phosphotransferase (EC 2.7.4.7), no gene assigned.
- H+ + 4-Methyl-5--2-phosphoethyl-thiazole + 4-Amino-2-methyl-5-diphosphomethylpyrimidine <=> PPi + Thiamine phosphate in the cytosol. 2-Methyl-4-amino-5-hydroxymethylpyrimidine-diphosphate:4-methyl-5- (EC 2.5.1.3), no gene assigned.
- H2O + Thiamine phosphate => Phosphate + H+ + Thiamin in the cytosol. thiamin phosphatase, extracellular (EC 3.1.3.-, 3.1.3.2), no gene assigned.
- ATP + 4-Methyl-5--2-hydroxyethyl-thiazole => ADP + 4-Methyl-5--2-phosphoethyl-thiazole in the cytosol. ATP:4-methyl-5-(2-hydroxyethyl)-thiazole 2-phosphotransferase (EC 2.7.1.50), no gene assigned.

Subsystem: Thiamine metabolism